# Biosynthesis of secondary metabolites - Parageobacillus thermoglucosidasius C56-YS93 (part 3 of 3)
KEGG pathway gth01110
Organism: Parageobacillus thermoglucosidasius C56-YS93 (Prokaryotes > Bacteria > Bacilli > Parageobacillus)
Genes are placed on KEGG's reference pathway by orthology. The organism may not use every step.

## Further reactions
* Phosphatidate <=> 1-Acyl-sn-glycerol 3-phosphate. Phosphatidate + CoA <=> 1-Acyl-sn-glycerol 3-phosphate + Acyl-CoA (R02241, EC 2.3.1.51). Catalysed by 1-acyl-sn-glycerol-3-phosphate acyltransferase: Geoth_1439.
* 1,2-Diacyl-sn-glycerol <=> Phosphatidate. ATP + 1,2-Diacyl-sn-glycerol <=> ADP + Phosphatidate (R02240, EC 2.7.1.107). Catalysed by diacylglycerol kinase (ATP): Geoth_3512.
* ADP <=> ATP. ATP + NDP <=> ADP + Nucleoside triphosphate (R00331, EC 2.7.4.6). Catalysed by nucleoside-diphosphate kinase: Geoth_1461.
* L-Ornithine <=> L-Glutamate 5-semialdehyde. L-Ornithine + 2-Oxoglutarate <=> L-Glutamate 5-semialdehyde + L-Glutamate (R00667, EC 2.6.1.13). Catalysed by ornithine--oxo-acid transaminase: Geoth_3130.
* L-Glutamate 5-semialdehyde <=> L-Glutamyl 5-phosphate. L-Glutamate 5-semialdehyde + Orthophosphate + NADP+ <=> L-Glutamyl 5-phosphate + NADPH + H+ (R03313, EC 1.2.1.41). Catalysed by glutamate-5-semialdehyde dehydrogenase: Geoth_1553.
* N-Acetyl-L-glutamate 5-semialdehyde <=> N-Acetyl-L-glutamate 5-phosphate. N-Acetyl-L-glutamate 5-semialdehyde + Orthophosphate + NADP+ <=> N-Acetyl-L-glutamate 5-phosphate + NADPH + H+ (R03443, EC 1.2.1.38). Catalysed by N-acetyl-gamma-glutamyl-phosphate reductase: Geoth_3073.
* S-Adenosylmethioninamine + Putrescine <=> Spermidine. S-Adenosylmethioninamine + Putrescine <=> 5'-Methylthioadenosine + Spermidine (R01920, EC 2.5.1.16). Catalysed by spermidine synthase: Geoth_2040, Geoth_3851.
* sn-Glycerol 3-phosphate <=> Glycerone phosphate. sn-Glycerol 3-phosphate + NAD+ <=> Glycerone phosphate + NADH + H+ (R00842, EC 1.1.1.94). Catalysed by glycerol-3-phosphate dehydrogenase (NAD(P)+): Geoth_1451.
* sn-Glycerol 3-phosphate <=> Glycerone phosphate. sn-Glycerol 3-phosphate + NADP+ <=> Glycerone phosphate + NADPH + H+ (R00844, EC 1.1.1.94). Catalysed by glycerol-3-phosphate dehydrogenase (NAD(P)+): Geoth_1451.
* sn-Glycerol 3-phosphate <=> Glycerone phosphate. sn-Glycerol 3-phosphate + FAD <=> Glycerone phosphate + FADH2 (R00848, EC 1.1.5.3). Catalysed by glycerol-3-phosphate dehydrogenase: Geoth_1517.
* sn-Glycerol 3-phosphate <=> 1-Acyl-sn-glycerol 3-phosphate. Acyl phosphate + sn-Glycerol 3-phosphate <=> 1-Acyl-sn-glycerol 3-phosphate + Orthophosphate (R12241, EC 2.3.1.275). Catalysed by acyl phosphate:glycerol-3-phosphate acyltransferase: Geoth_2120.
* D-Ribulose 5-phosphate <=> D-Xylulose 5-phosphate (R01529, EC 5.1.3.1). Catalysed by ribulose-phosphate 3-epimerase: Geoth_2742.
* 2-Polyprenyl-6-methoxy-1,4-benzoquinone <=> 2-Polyprenyl-3-methyl-6-methoxy-1,4-benzoquinone. 2-Polyprenyl-6-methoxy-1,4-benzoquinone + S-Adenosyl-L-methionine <=> 2-Polyprenyl-3-methyl-6-methoxy-1,4-benzoquinone + S-Adenosyl-L-homocysteine (R08774). Catalysed by demethylmenaquinone methyltransferase / 2-methoxy-6-polyprenyl-1,4-benzoquinol methylase: Geoth_1459.
* D-Fructose 6-phosphate <=> D-Fructose 1,6-bisphosphate. ATP + D-Fructose 6-phosphate <=> ADP + D-Fructose 1,6-bisphosphate (R00756, EC 2.7.1.11). Catalysed by 6-phosphofructokinase 1: Geoth_0897.
* D-Fructose 1,6-bisphosphate <=> Glycerone phosphate + D-Glyceraldehyde 3-phosphate (R01068, EC 4.1.2.13). Catalysed by fructose-bisphosphate aldolase, class II: Geoth_3834.
* D-Glyceraldehyde 3-phosphate <=> Glycerone phosphate (R01015, EC 5.3.1.1). Catalysed by triosephosphate isomerase (TIM): Geoth_0444.
* D-Glyceraldehyde 3-phosphate <=> 3-Phospho-D-glyceroyl phosphate. D-Glyceraldehyde 3-phosphate + Orthophosphate + NAD+ <=> 3-Phospho-D-glyceroyl phosphate + NADH + H+ (R01061, EC 1.2.1.12, 1.2.1.59). Catalysed by glyceraldehyde 3-phosphate dehydrogenase (phosphorylating): Geoth_0442; glyceraldehyde-3-phosphate dehydrogenase (NAD(P)+) (phosphorylating): Geoth_0910.
* D-Glyceraldehyde 3-phosphate <=> 3-Phospho-D-glyceroyl phosphate. D-Glyceraldehyde 3-phosphate + Orthophosphate + NADP+ <=> 3-Phospho-D-glyceroyl phosphate + NADPH + H+ (R01063, EC 1.2.1.59). Catalysed by glyceraldehyde-3-phosphate dehydrogenase (NAD(P)+) (phosphorylating): Geoth_0910.
* D-Glyceraldehyde 3-phosphate + D-Fructose 6-phosphate <=> D-Erythrose 4-phosphate + D-Xylulose 5-phosphate. D-Fructose 6-phosphate + D-Glyceraldehyde 3-phosphate <=> D-Erythrose 4-phosphate + D-Xylulose 5-phosphate (R01067, EC 2.2.1.1). Catalysed by transketolase: Geoth_2567.
* D-Glyceraldehyde 3-phosphate + Sedoheptulose 7-phosphate <=> D-Xylulose 5-phosphate + D-Ribose 5-phosphate. Sedoheptulose 7-phosphate + D-Glyceraldehyde 3-phosphate <=> D-Ribose 5-phosphate + D-Xylulose 5-phosphate (R01641, EC 2.2.1.1). Catalysed by transketolase: Geoth_2567.
* D-Ribose 5-phosphate <=> 5-Phospho-alpha-D-ribose 1-diphosphate. ATP + D-Ribose 5-phosphate <=> AMP + 5-Phospho-alpha-D-ribose 1-diphosphate (R01049, EC 2.7.6.1). Catalysed by ribose-phosphate pyrophosphokinase: Geoth_0067.
* D-Ribose 5-phosphate <=> D-Ribulose 5-phosphate (R01056, EC 5.3.1.6). Catalysed by ribose 5-phosphate isomerase B: Geoth_3815.
* D-Glyceraldehyde 3-phosphate + Sedoheptulose 7-phosphate <=> D-Erythrose 4-phosphate + D-Fructose 6-phosphate. Sedoheptulose 7-phosphate + D-Glyceraldehyde 3-phosphate <=> D-Erythrose 4-phosphate + D-Fructose 6-phosphate (R08575, EC 2.2.1.2). Catalysed by transaldolase: Geoth_3833.
* D-Fructose 6-phosphate <=> D-Fructose 1,6-bisphosphate. D-Fructose 1,6-bisphosphate + H2O <=> D-Fructose 6-phosphate + Orthophosphate (R00762, EC 3.1.3.11). Catalysed by fructose-1,6-bisphosphatase II: Geoth_3831.
* 2-Oxoadipate <=> Glutaryl-CoA. 2-Oxoadipate + CoA + NAD+ <=> Glutaryl-CoA + CO2 + NADH + H+ (R01933, EC 1.2.1.-). Catalysed by dihydrolipoyl dehydrogenase: Geoth_1307, Geoth_1598, Geoth_2860; 2-oxoglutarate dehydrogenase E2 component (dihydrolipoamide succinyltransferase): Geoth_2896.
* Indole <=> L-Tryptophan. L-Serine + Indole <=> L-Tryptophan + H2O (R00674, EC 4.2.1.20). Catalysed by tryptophan synthase alpha chain: Geoth_1471; tryptophan synthase beta chain: Geoth_1470.
* S-Adenosyl-L-methionine <=> S-Adenosylmethioninamine. S-Adenosyl-L-methionine + H+ <=> S-Adenosylmethioninamine + CO2 (R00178, EC 4.1.1.50). Catalysed by S-adenosylmethionine decarboxylase: Geoth_0911.
* 2,3,4,5-Tetrahydrodipicolinate <=> N-Acetyl-L-2-amino-6-oxopimelate. 2,3,4,5-Tetrahydrodipicolinate + Acetyl-CoA + H2O <=> N-Acetyl-L-2-amino-6-oxopimelate + CoA (R04364, EC 2.3.1.89). Catalysed by tetrahydrodipicolinate N-acetyltransferase: Geoth_2874.
* L-Arginine <=> Urea + L-Ornithine. L-Arginine + H2O <=> L-Ornithine + Urea (R00551, EC 3.5.3.1). Catalysed by arginase: Geoth_0172.
* L-Arginine <=> Agmatine. L-Arginine <=> Agmatine + CO2 (R00566, EC 4.1.1.19). Catalysed by arginine decarboxylase: Geoth_2853.
* Agmatine <=> Putrescine. Agmatine + H2O <=> Putrescine + Urea (R01157, EC 3.5.3.11). Catalysed by agmatinase: Geoth_2294, Geoth_3850.
* Propanoyl-CoA <=> (S)-Methylmalonyl-CoA. ATP + Propanoyl-CoA + HCO3- <=> ADP + Orthophosphate + (S)-Methylmalonyl-CoA (R01859, EC 6.4.1.3). Catalysed by propionyl-CoA carboxylase beta subunit: Geoth_1329.
* Prephenate <=> 3-(4-Hydroxyphenyl)pyruvate. Prephenate + NAD+ <=> 3-(4-Hydroxyphenyl)pyruvate + CO2 + NADH + H+ (R01728, EC 1.3.1.12). Catalysed by prephenate dehydrogenase: Geoth_1473.
* Isocitrate <=> Oxalosuccinate. Isocitrate + NADP+ <=> Oxalosuccinate + NADPH + H+ (R01899, EC 1.1.1.42). Catalysed by isocitrate dehydrogenase: Geoth_0903.
* Oxalosuccinate <=> 2-Oxoglutarate. Oxalosuccinate <=> 2-Oxoglutarate + CO2 (R00268, EC 1.1.1.42). Catalysed by isocitrate dehydrogenase: Geoth_0903.
* (S)-Malate <=> Oxaloacetate. (S)-Malate + Quinone <=> Oxaloacetate + Hydroquinone (R00361, EC 1.1.5.4). Catalysed by malate dehydrogenase (quinone): Geoth_3509.
* (S)-Malate <=> Fumarate. (S)-Malate <=> Fumarate + H2O (R01082, EC 4.2.1.2). Catalysed by fumarate hydratase, class I: Geoth_3444.
* D-Glucose 1-phosphate <=> alpha-D-Glucose 6-phosphate (R00959, EC 5.4.2.2). Catalysed by phosphoglucomutase: Geoth_3288; phosphomannomutase / phosphoglucomutase: Geoth_2081.
* alpha-D-Glucose 6-phosphate <=> beta-D-Glucose 6-phosphate (R02739, EC 5.3.1.9). Catalysed by glucose-6-phosphate isomerase: Geoth_0632, Geoth_3118.
* beta-D-Glucose 6-phosphate <=> D-Glucono-1,5-lactone 6-phosphate. beta-D-Glucose 6-phosphate + NADP+ <=> D-Glucono-1,5-lactone 6-phosphate + NADPH + H+ (R02736, EC 1.1.1.363, 1.1.1.49). Catalysed by glucose-6-phosphate 1-dehydrogenase: Geoth_1335, Geoth_3116.
* 6-Phospho-D-gluconate <=> D-Ribulose 5-phosphate. 6-Phospho-D-gluconate + NADP+ <=> D-Ribulose 5-phosphate + CO2 + NADPH + H+ (R01528, EC 1.1.1.44). Catalysed by 6-phosphogluconate dehydrogenase: Geoth_1333, Geoth_3117.
* 6-Phospho-D-gluconate <=> D-Ribulose 5-phosphate. 6-Phospho-D-gluconate + NAD+ <=> D-Ribulose 5-phosphate + CO2 + NADH + H+ (R10221, EC 1.1.1.343). Catalysed by 6-phosphogluconate dehydrogenase: Geoth_1333, Geoth_3117.
* beta-D-Glucose 6-phosphate <=> D-Glucono-1,5-lactone 6-phosphate. beta-D-Glucose 6-phosphate + NAD+ <=> D-Glucono-1,5-lactone 6-phosphate + NADH + H+ (R10907, EC 1.1.1.363). Catalysed by glucose-6-phosphate 1-dehydrogenase: Geoth_1335, Geoth_3116.
* alpha-D-Glucose 6-phosphate <=> beta-D-Fructose 6-phosphate (R02740, EC 5.3.1.9). Catalysed by glucose-6-phosphate isomerase: Geoth_0632, Geoth_3118.
* alpha-D-Glucose 6-phosphate <=> D-Fructose 6-phosphate (R13199, EC 5.3.1.9). Catalysed by glucose-6-phosphate isomerase: Geoth_0632, Geoth_3118.
* D-Glucose 1-phosphate <=> D-Glucose 6-phosphate (R08639, EC 5.4.2.2). Catalysed by phosphoglucomutase: Geoth_3288; phosphomannomutase / phosphoglucomutase: Geoth_2081.
* D-Glucose 6-phosphate <=> D-Glucose. ATP + D-Glucose <=> ADP + D-Glucose 6-phosphate (R00299, EC 2.7.1.2). Catalysed by glucokinase: Geoth_1233.
* D-Gluconic acid <=> 6-Phospho-D-gluconate. ATP + D-Gluconic acid <=> ADP + 6-Phospho-D-gluconate (R01737, EC 2.7.1.12). Catalysed by gluconokinase: Geoth_2314.
* D-Glucose 6-phosphate <=> D-Fructose 6-phosphate (R00771, EC 5.3.1.9). Catalysed by glucose-6-phosphate isomerase: Geoth_0632, Geoth_3118.
* 1D-myo-Inositol 3-phosphate <=> myo-Inositol. 1D-myo-Inositol 3-phosphate + H2O <=> myo-Inositol + Orthophosphate (R01187, EC 3.1.3.25). Catalysed by myo-inositol-1(or 4)-monophosphatase: Geoth_0639, Geoth_2849.
* Starch <=> D-Glucose 1-phosphate. Starch + Orthophosphate <=> Amylose + D-Glucose 1-phosphate (R02111, EC 2.4.1.1). Catalysed by glycogen phosphorylase: Geoth_0712; pullulanase: Geoth_0834.
* L-Homoserine <=> O-Succinyl-L-homoserine. Succinyl-CoA + L-Homoserine <=> CoA + O-Succinyl-L-homoserine (R01777, EC 2.3.1.46). Catalysed by homoserine O-succinyltransferase/O-acetyltransferase: Geoth_2155.
* O-Succinyl-L-homoserine <=> Succinate + L-Cystathionine. O-Succinyl-L-homoserine + L-Cysteine <=> L-Cystathionine + Succinate (R03260, EC 2.5.1.48). Catalysed by cystathionine gamma-synthase: Geoth_3010.
* Succinate <=> Succinyl-CoA. ATP + Succinate + CoA <=> ADP + Orthophosphate + Succinyl-CoA (R00405, EC 6.2.1.5). Catalysed by succinyl-CoA synthetase alpha subunit: Geoth_2713; succinyl-CoA synthetase beta subunit: Geoth_2714.
* Succinate <=> Fumarate. Quinone + Succinate <=> Hydroquinone + Fumarate (R02164, EC 1.3.5.1). Catalysed by succinate dehydrogenase flavoprotein subunit: Geoth_0969; succinate dehydrogenase iron-sulfur subunit: Geoth_0970; succinate dehydrogenase cytochrome b subunit: Geoth_0968.
* Succinate <=> Succinyl-CoA. Succinyl-CoA + Acetate <=> Acetyl-CoA + Succinate (R10343, EC 2.8.3.18). Catalysed by succinyl-CoA:acetate CoA-transferase: Geoth_3395.
* L-Threonine <=> 2-Oxobutanoate. L-Threonine <=> 2-Oxobutanoate + Ammonia (R00996, EC 4.3.1.19). Catalysed by threonine dehydratase: Geoth_0697, Geoth_1772, Geoth_2127.
* Fe-coproporphyrin III <=> Coproporphyrin III. Fe-coproporphyrin III + 2 H+ <=> Coproporphyrin III + Fe2+ (R11329, EC 4.99.1.9). Catalysed by protoporphyrin/coproporphyrin ferrochelatase: Geoth_3166.
* Aminofructose 6-phosphate <=> Iminoerythrose 4-phosphate. Aminofructose 6-phosphate + D-Ribose 5-phosphate <=> Iminoerythrose 4-phosphate + Sedoheptulose 7-phosphate (R06590, EC 2.2.1.1). Catalysed by transketolase: Geoth_2567.
* AMP <=> ADP. ATP + AMP <=> 2 ADP (R00127, EC 2.7.4.3). Catalysed by adenylate kinase: Geoth_0151.
* IMP <=> 1-(5'-Phosphoribosyl)-5-formamido-4-imidazolecarboxamide. IMP + H2O <=> 1-(5'-Phosphoribosyl)-5-formamido-4-imidazolecarboxamide (R01127, EC 3.5.4.10). Catalysed by phosphoribosylaminoimidazolecarboxamide formyltransferase / IMP cyclohydrolase: Geoth_3642.
* IMP <=> Xanthosine 5'-phosphate. IMP + NAD+ + H2O <=> Xanthosine 5'-phosphate + NADH + H+ (R01130, EC 1.1.1.205). Catalysed by IMP dehydrogenase: Geoth_0030.
* Xanthosine 5'-phosphate <=> Xanthine. Xanthosine 5'-phosphate + Diphosphate <=> Xanthine + 5-Phospho-alpha-D-ribose 1-diphosphate (R02142, EC 2.4.2.22, 2.4.2.8). Catalysed by hypoxanthine phosphoribosyltransferase: Geoth_0084; xanthine phosphoribosyltransferase: Geoth_1728.
* Xanthosine 5'-phosphate <=> Xanthosine. Xanthosine 5'-phosphate + H2O <=> Xanthosine + Orthophosphate (R02719, EC 3.1.3.5). Catalysed by 5'-nucleotidase: Geoth_2116.
* Xanthosine <=> Xanthine. Xanthosine + Orthophosphate <=> Xanthine + alpha-D-Ribose 1-phosphate (R02297, EC 2.4.2.1). Catalysed by purine-nucleoside phosphorylase: Geoth_1354; purine-nucleoside phosphorylase: Geoth_1759.
* L-Asparagine <=> L-Aspartate. L-Asparagine + H2O <=> L-Aspartate + Ammonia (R00485, EC 3.5.1.1). Catalysed by L-asparaginase: Geoth_1431.
* Sulfate <=> Adenylyl sulfate. ATP + Sulfate <=> Diphosphate + Adenylyl sulfate (R00529, EC 2.7.7.4). Catalysed by sulfate adenylyltransferase: Geoth_3457.
* L-Asparagine <=> L-Aspartate. ATP + L-Aspartate + L-Glutamine + H2O <=> AMP + Diphosphate + L-Asparagine + L-Glutamate (R00578, EC 6.3.5.4). Catalysed by asparagine synthase (glutamine-hydrolysing): Geoth_0813, Geoth_3126.
* (S)-Lactate <=> Pyruvate. (S)-Lactate + NAD+ <=> Pyruvate + NADH + H+ (R00703, EC 1.1.1.27). Catalysed by L-lactate dehydrogenase: Geoth_3351.
* Ethanol <=> Acetaldehyde. Ethanol + NAD+ <=> Acetaldehyde + NADH + H+ (R00754, EC 1.1.1.1). Catalysed by acetaldehyde dehydrogenase / alcohol dehydrogenase: Geoth_3897; alcohol dehydrogenase, propanol-preferring: Geoth_2925, Geoth_3108, Geoth_3823.
* 5-Phosphoribosylamine <=> 5-Phospho-alpha-D-ribose 1-diphosphate. 5-Phosphoribosylamine + Diphosphate + L-Glutamate <=> L-Glutamine + 5-Phospho-alpha-D-ribose 1-diphosphate + H2O (R01072, EC 2.4.2.14). Catalysed by amidophosphoribosyltransferase: Geoth_3645.
* L-Leucine <=> 4-Methyl-2-oxopentanoate. L-Leucine + H2O + NAD+ <=> 4-Methyl-2-oxopentanoate + Ammonia + NADH + H+ (R01088, EC 1.4.1.9). Catalysed by leucine dehydrogenase: Geoth_1305.
* L-Leucine <=> 4-Methyl-2-oxopentanoate. L-Leucine + 2-Oxoglutarate <=> 4-Methyl-2-oxopentanoate + L-Glutamate (R01090, EC 2.6.1.42). Catalysed by branched-chain amino acid aminotransferase: Geoth_0978.
* Butanoyl-CoA <=> Crotonoyl-CoA. Butanoyl-CoA + FAD <=> FADH2 + Crotonoyl-CoA (R01175, EC 1.3.8.1, 1.3.8.7). Catalysed by butyryl-CoA dehydrogenase: Geoth_3841; acyl-CoA dehydrogenase: Geoth_2581, Geoth_2891.
* alpha-D-Glucose <=> beta-D-Glucose (R01602, EC 5.1.3.3). Catalysed by aldose 1-epimerase: Geoth_2267.
* beta-D-Glucose <=> beta-D-Glucose 6-phosphate. ATP + beta-D-Glucose <=> ADP + beta-D-Glucose 6-phosphate (R01600, EC 2.7.1.2). Catalysed by glucokinase: Geoth_1233.
* Apo-[acyl-carrier protein] <=> Acyl-carrier protein. CoA + Apo-[acyl-carrier protein] <=> Adenosine 3',5'-bisphosphate + Acyl-carrier protein (R01625, EC 2.7.8.7). Catalysed by holo-[acyl-carrier protein] synthase: Geoth_3620, Geoth_3703.
* alpha-D-Glucose <=> alpha-D-Glucose 6-phosphate. ATP + alpha-D-Glucose <=> ADP + alpha-D-Glucose 6-phosphate (R01786, EC 2.7.1.2). Catalysed by glucokinase: Geoth_1233.
* N-Acetylornithine <=> N-Acetyl-L-glutamate 5-semialdehyde. N-Acetylornithine + 2-Oxoglutarate <=> N-Acetyl-L-glutamate 5-semialdehyde + L-Glutamate (R02283, EC 2.6.1.11). Catalysed by acetylornithine/N-succinyldiaminopimelate aminotransferase: Geoth_3070.
* N6-Acetyl-LL-2,6-diaminoheptanedioate <=> LL-2,6-Diaminoheptanedioate. N6-Acetyl-LL-2,6-diaminoheptanedioate + H2O <=> Acetate + LL-2,6-Diaminoheptanedioate (R02733, EC 3.5.1.47). Catalysed by N-acetyldiaminopimelate deacetylase: Geoth_2873.
* (R,R)-Butane-2,3-diol <=> (R)-Acetoin. (R,R)-Butane-2,3-diol + NAD+ <=> (R)-Acetoin + NADH + H+ (R02946, EC 1.1.1.4). Catalysed by (R,R)-butanediol dehydrogenase / meso-butanediol dehydrogenase / diacetyl reductase: Geoth_3827.
* (S)-3-Hydroxybutanoyl-CoA <=> Crotonoyl-CoA. (S)-3-Hydroxybutanoyl-CoA <=> Crotonoyl-CoA + H2O (R03026, EC 4.2.1.150, 4.2.1.17). Catalysed by enoyl-CoA hydratase: Geoth_1581; short-chain-enoyl-CoA hydratase: Geoth_1586, Geoth_1785.
* (S)-2-Methylbutanoyl-CoA <=> 2-Methylbut-2-enoyl-CoA. (S)-2-Methylbutanoyl-CoA + Acceptor <=> 2-Methylbut-2-enoyl-CoA + Reduced acceptor (R03172, EC 1.3.8.1, 1.3.8.7). Catalysed by butyryl-CoA dehydrogenase: Geoth_3841; acyl-CoA dehydrogenase: Geoth_2581, Geoth_2891.
* Links (S)-2-Methylbutanoyl-CoA and CoA. (S)-2-Methylbutanoyl-CoA + Enzyme N6-(dihydrolipoyl)lysine <=> CoA + [Dihydrolipoyllysine-residue (2-methylpropanoyl)transferase] S-(2-methylbutanoyl)dihydrolipoyllysine (R03174, EC 2.3.1.168). Catalysed by 2-oxoisovalerate dehydrogenase E2 component (dihydrolipoyl transacylase): Geoth_1310, Geoth_1597.
* 5-Phosphoribosylamine <=> 5'-Phosphoribosylglycinamide. ATP + 5-Phosphoribosylamine + Glycine <=> ADP + Orthophosphate + 5'-Phosphoribosylglycinamide (R04144, EC 6.3.4.13). Catalysed by phosphoribosylamine---glycine ligase: Geoth_3641.
* 5'-Phosphoribosylglycinamide <=> 5'-Phosphoribosyl-N-formylglycinamide. 10-Formyltetrahydrofolate + 5'-Phosphoribosylglycinamide <=> Tetrahydrofolate + 5'-Phosphoribosyl-N-formylglycinamide (R04325, EC 2.1.2.2). Catalysed by phosphoribosylglycinamide formyltransferase 1: Geoth_3643.
* 5'-Phosphoribosyl-N-formylglycinamide <=> 2-(Formamido)-N1-(5'-phosphoribosyl)acetamidine. ATP + 5'-Phosphoribosyl-N-formylglycinamide + L-Glutamine + H2O <=> ADP + Orthophosphate + 2-(Formamido)-N1-(5'-phosphoribosyl)acetamidine + L-Glutamate (R04463, EC 6.3.5.3). Catalysed by phosphoribosylformylglycinamidine synthase subunit PurS: Geoth_3648; phosphoribosylformylglycinamidine synthase subunit PurQ / glutaminase: Geoth_3647; phosphoribosylformylglycinamidine synthase subunit PurL: Geoth_3646.
* 2-(Formamido)-N1-(5'-phosphoribosyl)acetamidine <=> Aminoimidazole ribotide. ATP + 2-(Formamido)-N1-(5'-phosphoribosyl)acetamidine <=> ADP + Orthophosphate + Aminoimidazole ribotide (R04208, EC 6.3.3.1). Catalysed by phosphoribosylformylglycinamidine cyclo-ligase: Geoth_3644.
* Aminoimidazole ribotide <=> 5-Carboxyamino-1-(5-phospho-D-ribosyl)imidazole. ATP + Aminoimidazole ribotide + HCO3- <=> ADP + Orthophosphate + 5-Carboxyamino-1-(5-phospho-D-ribosyl)imidazole (R07404, EC 6.3.4.18). Catalysed by 5-(carboxyamino)imidazole ribonucleotide synthase: Geoth_3651.
* 5-Carboxyamino-1-(5-phospho-D-ribosyl)imidazole <=> 1-(5-Phospho-D-ribosyl)-5-amino-4-imidazolecarboxylate (R07405, EC 5.4.99.18). Catalysed by 5-(carboxyamino)imidazole ribonucleotide mutase: Geoth_3652.
* 1-(5-Phospho-D-ribosyl)-5-amino-4-imidazolecarboxylate <=> 1-(5'-Phosphoribosyl)-5-amino-4-(N-succinocarboxamide)-imidazole. ATP + 1-(5-Phospho-D-ribosyl)-5-amino-4-imidazolecarboxylate + L-Aspartate <=> ADP + Orthophosphate + 1-(5'-Phosphoribosyl)-5-amino-4-(N-succinocarboxamide)-imidazole (R04591, EC 6.3.2.6). Catalysed by phosphoribosylaminoimidazole-succinocarboxamide synthase: Geoth_3649.
* 1-(5'-Phosphoribosyl)-5-amino-4-(N-succinocarboxamide)-imidazole <=> 1-(5'-Phosphoribosyl)-5-amino-4-imidazolecarboxamide. 1-(5'-Phosphoribosyl)-5-amino-4-(N-succinocarboxamide)-imidazole <=> Fumarate + 1-(5'-Phosphoribosyl)-5-amino-4-imidazolecarboxamide (R04559, EC 4.3.2.2). Catalysed by adenylosuccinate lyase: Geoth_3650.
* 1-(5'-Phosphoribosyl)-5-amino-4-imidazolecarboxamide <=> 1-(5'-Phosphoribosyl)-5-formamido-4-imidazolecarboxamide. 10-Formyltetrahydrofolate + 1-(5'-Phosphoribosyl)-5-amino-4-imidazolecarboxamide <=> Tetrahydrofolate + 1-(5'-Phosphoribosyl)-5-formamido-4-imidazolecarboxamide (R04560, EC 2.1.2.3). Catalysed by phosphoribosylaminoimidazolecarboxamide formyltransferase / IMP cyclohydrolase: Geoth_3642.
* (2S,3S)-3-Hydroxy-2-methylbutanoyl-CoA <=> 2-Methylbut-2-enoyl-CoA. (2S,3S)-3-Hydroxy-2-methylbutanoyl-CoA <=> 2-Methylbut-2-enoyl-CoA + H2O (R04204, EC 4.2.1.17). Catalysed by enoyl-CoA hydratase: Geoth_1581.
* N6-Acetyl-LL-2,6-diaminoheptanedioate <=> N-Acetyl-L-2-amino-6-oxopimelate. N6-Acetyl-LL-2,6-diaminoheptanedioate + 2-Oxoglutarate <=> N-Acetyl-L-2-amino-6-oxopimelate + L-Glutamate (R04467, EC 2.6.1.-). Catalysed by aminotransferase: Geoth_2885.
* 2-Octaprenyl-6-methoxy-1,4-benzoquinone <=> 2-Octaprenyl-3-methyl-6-methoxy-1,4-benzoquinone. 2-Octaprenyl-6-methoxy-1,4-benzoquinone + S-Adenosyl-L-methionine <=> 2-Octaprenyl-3-methyl-6-methoxy-1,4-benzoquinone + S-Adenosyl-L-homocysteine (R04990). Catalysed by demethylmenaquinone methyltransferase / 2-methoxy-6-polyprenyl-1,4-benzoquinol methylase: Geoth_1459.
* meso-2,3-Butanediol <=> (S)-Acetoin. meso-2,3-Butanediol + NAD+ <=> (S)-Acetoin + NADH + H+ (R10504, EC 1.1.1.-). Catalysed by (R,R)-butanediol dehydrogenase / meso-butanediol dehydrogenase / diacetyl reductase: Geoth_3827.
* UDP-glucose <=> D-Glucose 1-phosphate. UTP + D-Glucose 1-phosphate <=> Diphosphate + UDP-glucose (R00289, EC 2.7.7.9). Catalysed by UTP--glucose-1-phosphate uridylyltransferase: Geoth_3772.
* D-Fructose <=> D-Fructose 6-phosphate. ATP + D-Fructose <=> ADP + D-Fructose 6-phosphate (R00760, EC 2.7.1.4). Catalysed by fructokinase: Geoth_0263.
* Sucrose <=> D-Fructose. Sucrose + H2O <=> D-Fructose + D-Glucose (R00801, EC 3.2.1.20, 3.2.1.26). Catalysed by alpha-glucosidase: Geoth_3216; beta-fructofuranosidase: Geoth_3877.
* (S)-3-Methyl-2-oxopentanoic acid + Enzyme N6-(lipoyl)lysine <=> [Dihydrolipoyllysine-residue (2-methylpropanoyl)transferase] S-(2-methylbutanoyl)dihydrolipoyllysine + CO2 (R04225, EC 1.2.4.4). Catalysed by 2-oxoisovalerate dehydrogenase E1 component subunit alpha: Geoth_1308, Geoth_1595; 2-oxoisovalerate dehydrogenase E1 component subunit beta: Geoth_1309, Geoth_1596.
* Enzyme N6-(dihydrolipoyl)lysine + NAD+ <=> Enzyme N6-(lipoyl)lysine + NADH + H+ (R07618, EC 1.8.1.4). Catalysed by dihydrolipoyl dehydrogenase: Geoth_1307, Geoth_1598, Geoth_2860.
* Sinigrin-6-phosphate + H2O <=> Allyl isothiocyanate + Sulfate + D-Glucose 6-phosphate (R13792, EC 3.2.1.86). Catalysed by 6-phospho-beta-glucosidase: Geoth_0241, Geoth_2227.

## Other genes on the map
* Geoth_2734: Phosphate acyltransferase [K03621; EC 2.3.1.274]
* Geoth_0340: Mannosyl-glycoprotein endo-beta-N-acetylglucosaminidase [K23989; EC 3.2.1.96]

## Modules complete in this genome
* Valine/isoleucine biosynthesis, pyruvate => valine / 2-oxobutanoate => isoleucine (M00019)
* Cysteine biosynthesis, serine => cysteine (M00021)
* Shikimate pathway, phosphoenolpyruvate + erythrose-4P => chorismate (M00022)
* Riboflavin biosynthesis, plants and bacteria, GTP => riboflavin/FMN/FAD (M00125)
* Histidine biosynthesis, PRPP => histidine (M00026)
* Glyoxylate cycle (M00012)
* Menaquinone biosynthesis, chorismate (+ polyprenyl-PP) => menaquinol (M00116)
* Pantothenate biosynthesis, valine/L-aspartate => pantothenate (M00119)
* Threonine biosynthesis, aspartate => homoserine => threonine (M00018)
* Leucine biosynthesis, 2-oxoisovalerate => 2-oxoisocaproate (M00432)
* Siroheme biosynthesis, glutamyl-tRNA => siroheme (M00846)
* dTDP-L-Rha biosynthesis, Glc-1P => dTDP-L-Rha (M00793)
